output_orthofinder_from_ec042 (PaulineGHG/aucomana): pentose phosphate pathway (partial)
Organism: an organism or community that the file does not name
3 reactions and 3 genes.

reaction | equation | compartment | EC | gene rule | PMID
RIBULP3EPIM-RXN: ribulose-phosphate 3-epimerase | D-ribulose 5-phosphate ⇌ D-xylulose 5-phosphate | cytosol | - | EcHS_A3582 | -
1TRANSKETO-RXN: transketolase 2 | D-sedoheptulose 7-phosphate + D-glyceraldehyde 3-phosphate ⇌ D-ribose 5-phosphate + D-xylulose 5-phosphate | cytosol | - | (EcHS_A2594) or (EcHS_A3093) | -
2TRANSKETO-RXN: transketolase 2 | D-erythrose 4-phosphate + D-xylulose 5-phosphate ⇌ β-D-fructofuranose 6-phosphate + D-glyceraldehyde 3-phosphate | cytosol | - | (EcHS_A2594) or (EcHS_A3093) | -

Genes: EcHS_A2594, EcHS_A3093, EcHS_A3582